KBase model GCF_000300455.3: Galactose metabolism
Organism: Kosakonia sacchari SP1
7 reactions and 8 genes.
The model file names no subsystems; reactions are grouped by the subsystem or pathway that their identifiers have in BiGG, VMH, KEGG or MetaCyc, so a group may be only a fragment of its pathway.

1. ATP:D-tagatose-6-phosphate 1-phosphotransferase (rxn02314_c0), EC 2.7.1.11, 2.7.1.144, 2.7.1.56
   ATP + D-Tagatose 6-phosphate <=> ADP + H+ + D-Tagatose 1,6-biphosphate  (cytosol)
   Genes: fruK [C813_RS30685] or pfkA [C813_RS45560]
   KEGG R03236

2. D-tagatose 1,6-bisphosphate D-glyceraldehyde-3-phosphate-lyase (glycerone-phosphate-forming) (rxn00787_c0), EC 4.1.2.40
   D-Tagatose 1,6-biphosphate <=> Glycerone-phosphate + Glyceraldehyde3-phosphate  (cytosol)
   Genes: kbaY [C813_RS25775]
   KEGG R01069

3. D-Galactonate hydro-lyase (rxn02173_c0), EC 4.2.1.6
   D-Galactonate => H2O + 2-Dehydro-3-deoxy-D-galactonate  (cytosol)
   Genes: C813_RS31075
   KEGG R03033

4. UDPglucose 4-epimerase (rxn00214_c0), EC 5.1.3.2
   UDP-glucose <=> UDP-galactose  (cytosol)
   Genes: galE [C813_RS38915]
   KEGG R00291

5. UTP:alpha-D-galactose-1-phosphate uridylyltransferase (rxn00355_c0), EC 2.7.7.10
   UTP + D-Galactose 1-phosphate <=> PPi + UDP-galactose  (cytosol)
   Genes: galT [C813_RS38920]
   KEGG R00502

6. Raffinose fructohydrolase (rxn01737_c0), EC 3.2.1.26
   H2O + Melitose => D-Fructose + Melibiose  (cytosol)
   Genes: C813_RS27625
   KEGG R06100

7. ATP:D-galactose 1-phosphotransferase (rxn00808_c0), EC 2.7.1.6
   ATP + Galactose <=> ADP + H+ + D-Galactose 1-phosphate  (cytosol)
   Genes: galK [C813_RS38925]
   KEGG R01092

Genes: fruK, pfkA, C813_RS31075, galE, kbaY, galT, C813_RS27625, galK